Gut microbiome atlas model msp_1351, a genome-scale metabolic model of Clostridium celatum (metagenomic species pangenome msp_1351): subsystems with one or two reactions
The model file names no subsystems; reactions are grouped by the subsystem or pathway that their identifiers have in BiGG, VMH, KEGG or MetaCyc, so a group may be only a fragment of its pathway.

(aminomethyl)phosphonate degradation
1. Pyrophosphate phosphohydrolase, EC 3.6.1.1
   H2O + PPi => 2 Phosphate + 2 H+  (cytosol)

Ascorbate and aldarate metabolism
1. L-Ascorbate:oxygen oxidoreductase, EC 1.10.3.3
   O2 + 2 L-Ascorbate + 2 H+ => 2 H2O + 2 Dehydroascorbate  (cytosol)
2. D-Glucuronolactone:NAD+ oxidoreductase, EC 1.2.1.3
   2 H2O + NAD + Glucurone => NADH + 3 H+ + D-Glucarate  (cytosol)

Vitamin B6 metabolism
1. ATP:pyridoxal 5'-phosphotransferase, EC 2.7.1.35
   ATP + Pyridoxal => ADP + Pyridoxal phosphate  (cytosol)
2. O-Phospho-4-hydroxy-L-threonine phospho-lyase (adding water), EC 4.2.3.1
   H2O + 4-(Phosphonooxy)-threonine => Phosphate + H+ + 4-Hydroxy-L-threonine  (cytosol)

pyruvate fermentation to acetate and lactate I
1. pyruvate:NAD+ 2-oxidoreductase (CoA-acetylating), EC 1.2.4.1, 1.8.1.4, 2.3.1.12, 1.2.1.51
   NAD + CoA + Pyruvate => NADH + CO2 + Acetyl-CoA  (cytosol)

superoxide radicals degradation
1. Superoxide:superoxide oxidoreductase, EC 1.15.1.1
   2 O2- => O2 + H2O2  (cytosol)

D-Alanine metabolism
1. L-Alanine racemase, EC 5.1.1.1
   L-Alanine <=> D-Alanine  (cytosol)
2. D-AlanineD-Alanine ligase (ADP-forming), EC 6.3.2.4
   ATP + 2 D-Alanine => ADP + Phosphate + H+ + Ala-Ala  (cytosol)

Synthesis and degradation of ketone bodies
1. (S)-3-Hydroxy-3-methylglutaryl-CoA acetoacetate-lyase, EC 4.1.3.4
   HMG-CoA <=> Acetyl-CoA + Acetoacetate  (cytosol)
2. Succinyl-CoA:3-oxo-acid CoA-transferase, EC 2.8.3.5
   Succinyl-CoA + Acetoacetate <=> Succinate + Acetoacetyl-CoA  (cytosol)

superpathway of chorismate metabolism
1. GTP 7,8-8,9-dihydrolase, EC 3.5.4.16
   H2O + GTP => Formate + H+ + 7,8-Dihydroneopterin 3'-triphosphate  (cytosol)

Lysine degradation
1. L-Lysine carboxy-lyase, EC 4.1.1.18
   L-Lysine + H+ => CO2 + Cadaverine  (cytosol)
2. 4-Trimethylammoniobutanal:NAD+ 1-oxidoreductase, EC 1.2.1.3, 1.2.1.47
   H2O + NAD + 4-Trimethylammoniobutanal => NADH + 2 H+ + gamma-butyrobetaine  (cytosol)

S-methyl-5-thio-alpha-D-ribose 1-phosphate degradation II
1. O-Acetyl-L-homoserine acetate-lyase (adding methanethiol), EC 2.5.1.49, 4.2.99.10
   MTTL + O-Acetyl-L-homoserine => Acetate + L-Methionine + H+  (cytosol)

choline-O-sulfate degradation
1. Choline sulfate sulfohydrolase, EC 3.1.6.6
   H2O + Choline sulfate => Sulfate + H+ + Choline  (cytosol)

Fatty acid elongation
1. Acetyl-CoA:acetyl-CoA C-acetyltransferase, EC 2.3.1.9, 2.3.1.16
   CoA + 3-Oxohexanoyl-CoA => Acetyl-CoA + Butyryl-CoA  (cytosol)
2. (3R)-3-Hydroxyacyl-CoA:NADP+ oxidoreductase, EC 1.1.1.36
   NADPH + H+ + 3-Oxoacyl-CoA => NADP + (R)-3-Hydroxyacyl-CoA  (cytosol)

Aminobenzoate degradation
1. Benzoyl phosphate phosphohydrolase, EC 3.6.1.7
   H2O + Benzoyl phosphate => Phosphate + 2 H+ + Benzoate  (cytosol)
2. Nitrile aminohydrolase, EC 3.5.5.1
   2 H2O + Cyanobenzene <=> NH3 + Benzoate  (cytosol)

succinoglycan biosynthesis
1. UDP galactose:undecaprenyl-phosphate galactose phosphotransferase, EC 2.7.8.6
   UDP-galactose + Undecaprenylphosphate <=> UMP + alpha-D-Galactosyl-diphosphoundecaprenol  (cytosol)

sedoheptulose bisphosphate bypass
1. ATP:Sedoheptulose 7-phosphate 1-phosphotransferase, EC 2.7.1.11
   ATP + Sedoheptulose7-phosphate => ADP + Sedoheptulose 1,7-bisphosphate  (cytosol)

Benzoate degradation
1. (S)-3-Hydroxybutanoyl-CoA:NADP+ oxidoreductase, EC 1.1.1.157
   NADPH + H+ + Acetoacetyl-CoA => NADP + (S)-3-Hydroxybutyryl-CoA  (cytosol)
2. 4-Carboxymuconolactone carboxy-lyase, EC 4.1.1.44
   H+ + 4-Carboxymuconolactone <=> CO2 + 3-oxoadipate-enol-lactone  (cytosol)

L-lysine biosynthesis I
1. L-Aspartate-4-semialdehyde hydro-lyase (adding pyruvate and, EC 4.2.1.52
   Pyruvate + L-Aspartate4-semialdehyde => 2 H2O + H+ + Dihydrodipicolinate  (cytosol)

C5-Branched dibasic acid metabolism
1. Succinyl-CoA:citramalate CoA-transferase, EC 2.8.3.7
   Succinyl-CoA + Itaconate <=> Succinate + Itaconyl-CoA  (cytosol)

superpathway of seleno-compound metabolism
1. O3-Acetyl-L-serine acetate-lyase (adding hydrogen sulfide), EC 2.5.1.47
   O-Acetyl-L-serine + Selenide <=> Acetate + H+ + Selenocysteine  (cytosol)

Caprolactam degradation
1. epsilon-Caprolactone lactonohydrolase, EC 3.1.1.17
   H2O + 2-Oxepanone => H+ + 6-Hydroxyhexanoate  (cytosol)
2. dicarboxylate acyl-coa dehydrogenase (c6:0), EC 1.3.99.-
   FADH2 + 5-Carboxy-2-pentenoyl-CoA => FAD + Adipyl-CoA  (cytosol)

enterobacterial common antigen biosynthesis
1. dTDP-4-amino-4,6-dideoxy-D-galactose:2-oxoglutarate aminotransferase, EC 2.6.1.59, 2.6.1.33
   2-Oxoglutarate + dTDP-4-amino-4,6-dideoxy-D-galactose => L-Glutamate + dTDP-4-oxo-6-deoxy-D-glucose  (cytosol)

lactose degradation II
1. 3-Ketolactose galactohydrolase, EC 3.2.1.23
   H2O + 3-Ketolactose => beta-D-Glucose + 3-Keto-beta-D-galactose  (cytosol)

Tyrosine metabolism
1. 3,4-Dihydroxyphenylethyleneglycol:NAD+ oxidoreductase, EC 1.1.1.1
   NADH + H+ + 3,4-Dihydroxymandelaldehyde => NAD + 3,4-Dihydroxyphenylethyleneglycol  (cytosol)

Phenylpropanoid biosynthesis
1. beta-D-Glucosyl-2-coumarinate glucohydrolase, EC 3.2.1.21
   H2O + beta-D-Glucosyl-2-coumarinate => D-Glucose + 2-Coumarinate  (cytosol)

Styrene degradation
1. rxn03798, EC 2.8.3.1
   Acetate + Lactoyl-CoA <=> Acetyl-CoA + L-Lactate  (cytosol)
2. phenylacetonitrile aminohydrolase, EC 3.5.5.1
   NH3 + PACT => 2 H2O + H+ + Benzyl cyanide  (cytosol)

acetyl-CoA fermentation to butanoate II
1. (S)-3-Hydroxybutanoyl-CoA:NADP+ oxidoreductase, EC 1.1.1.157
   NADPH + H+ + Acetoacetyl-CoA => NADP + 3-Hydroxybutanoyl-CoA  (cytosol)

Limonene and pinene degradation
1. Aldehyde:NAD+ oxidoreductase, EC 1.2.1.3
   H2O + NAD + Perillaldehyde => NADH + 2 H+ + Perillic acid  (cytosol)
2. 4-isopropenyl-7-methyloxepan-2-one lactonohydrolase, EC 3.1.1.83
   H2O + (4S,7R)-4-Isopropenyl-7-methyl-2-oxo-oxepanone => (3S)-6-Hydroxy-3-isopropenyl-heptanoate  (cytosol)

Polyketide sugar unit biosynthesis
1. rxn04288, EC 2.6.1.-
   2-Oxoglutarate + dTDP-3-amino-3,4,6-trideoxy-D-glucose => L-Glutamate + dTDP-3-oxo-4,6-dideoxy-D-glucose  (cytosol)

Biosynthesis of ansamycins
1. sedoheptulose-7-phosphate:D-glyceraldehyde-3-phosphate, EC 2.2.1.1
   ribose-5-phosphate + Aminofructose 6-phosphate => Sedoheptulose7-phosphate + Iminoerythrose 4-phosphate  (cytosol)

Biosynthesis of vancomycin group antibiotics
1. rxn04480
   H+ + Pyridoxamine phosphate + dTDP 1-ester with (6R)-5,6-dihydro-4-hydroxy-6-methyl-5-oxo-2H-pyran <=> Pyridoxal phosphate + dTDP-3-amino-2,3,6-trideoxy-D-threo-hexopyranos-4-ulose  (cytosol)

Naphthalene degradation
1. alcohol:NAD+ oxidoreductase, EC 1.1.1.1
   NADH + H+ + 1-Naphthaldehyde => NAD + 1-Naphthalenemethanol  (cytosol)
2. alcohol:NAD+ oxidoreductase, EC 1.1.1.1
   NADH + H+ + 2-Naphthaldehyde => NAD + (2-Naphthyl)methanol  (cytosol)

Metabolism of xenobiotics by cytochrome P450
1. 1,2-Dihydronaphthalene-1,2-diol dehydrogenase, EC 1.3.1.20
   NADP + 1,2-Dihydronaphthalene-1,2-diol => NADPH + H+ + 1,2-Naphthalenediol  (cytosol)

adenosylcobalamin biosynthesis II (aerobic)
1. S-adenosyl-L-methionine:precorrin-1 C-methyltransferase, EC 2.1.1.107
   S-Adenosyl-homocysteine + H+ + Precorrin 2 => S-Adenosyl-L-methionine + Precorrin 1  (cytosol)
2. S-adenosyl-L-methionine:uroporphyrinogen-III C-methyltransferase, EC 2.1.1.107
   S-Adenosyl-homocysteine + H+ + Precorrin 1 => S-Adenosyl-L-methionine + UroporphyrinogenIII  (cytosol)

long-chain fatty acid activation
1. fatty-acid--CoA ligase (tetradecanoate), EC 6.2.1.3
   ATP + CoA + H+ + Myristic acid => PPi + AMP + Myristoyl-CoA  (cytosol)

hydrogen oxidation II (aerobic, NAD)
1. Hydrogen:NAD+ oxidoreductase, EC 1.12.1.2
   NAD + H2 => NADH + H+  (cytosol)

Ether lipid metabolism
1. Acetyl-CoA:1-alkyl-sn-glycero-3-phosphate 2-O-acetyltransferase, EC 2.3.1.51
   Acyl-CoA + 1-Alkyl-sn-glycero-3-phosphate => CoA + 2-Acyl-1-alkyl-sn-glycero-3-phosphate  (cytosol)
2. Plasmenylethanolamine ethanolamine phosphohydrolase, EC 3.1.4.3
   H2O + H+ + Plasmenylethanolamine => Phosphoethanolamine + 1-Alkenyl-2-acylglycerol  (cytosol)

Glycosphingolipid biosynthesis - ganglio series
1. N-Acetyl-D-galactosaminyl-(N-acetylneuraminyl)-D-galactosyl-D-, EC 3.2.1.52
   H2O + GM2 => N-Acetyl-D-chondrosamine + GM3  (cytosol)

Penicillin and cephalosporin biosynthesis
1. Penicillin hydrolase, EC 3.5.2.6
   H2O + Penam => H+ + Penicilloic acid  (cytosol)

hydrogen oxidation III (anaerobic, NADP)
1. hydrogen:NADP+ oxidoreductase, EC 1.12.1.2
   NADP + H2 => NADPH + H+  (cytosol)

Carotenoid biosynthesis
1. rxn07405, EC 2.4.1.-
   2 UDP-glucose + Zeaxanthin => 2 UDP + Zeaxanthin diglucoside  (cytosol)
2. rxn07468, EC 1.14.99.-
   Dehydrosqualene => 6 H+ + 4,4'-Diaponeurosporene  (cytosol)

UREA CYCLE
1. rxn07456, EC 6.3.5.5
   2 ATP + NH3 + H2CO3 => 2 ADP + Phosphate + H+ + Carbamoylphosphate  (cytosol)

vancomycin resistance I
1. D-Ala-D-Ala dipeptidase, EC 3.4.13.22, 3.4.17.14
   H2O + Ala-Ala <=> 2 D-Alanine  (cytosol)

Biosynthesis of unsaturated fatty acids
1. rxn07573, EC 1.1.1.-
   NADPH + H+ + 3-Oxostearoyl-CoA => NADP + 3-Hydroxystearoyl-CoA  (cytosol)

superpathway of fatty acid biosynthesis II (plant)
1. enoyl-[acyl-carrier-protein] reductase (NADH) (n-C16:0), EC 1.3.1.9
   NADH + H+ + (2E)-Hexadecenoyl-[acp] => NAD + Palmitoyl-ACP  (cytosol)

superpathway of branched chain amino acid biosynthesis
1. ketol-acid reductoisomerase (2-Acetolactate), EC 1.1.1.86
   NADPH + H+ + 2-Aceto-2-hydroxybutanoate => NADP + 2,3-Dihydroxy-3-methylvalerate  (cytosol)

superpathway of phospholipid biosynthesis I (bacteria)
1. stearoyl-glycerol-3-phosphate O-acyltransferase, EC 2.3.1.15
   Glycerol-3-phosphate + strcoa => CoA + 1-octadecanoyl-sn-glycerol 3-phosphate  (cytosol)

sulfide oxidation III (persulfide dioxygenase)
1. S-sulfanylglutathione:oxygen oxidoreductase, EC 1.13.11.18
   H2O + O2 + S-Sulfanylglutathione => GSH + Sulfite  (cytosol)

ketogluconate metabolism
1. 2-dehydro-L-idonate:NADP+ 5-oxidoreductase, EC 1.1.1.274
   NADP + L-Sorbosonate <=> NADPH + H+ + 2,5-diketo-D-gluconate  (cytosol)

ATP biosynthesis
1. ATP synthase (four protons for one ATP) (periplasm), EC 3.6.3.14, 7.1.2.2
   ADP [cytosol] + Phosphate [cytosol] + 4 H+ [extracellularC] => H2O [cytosol] + ATP [cytosol] + 3 H+ [cytosol]

L-leucine degradation I
1. 4-Methyl-2-oxopentanoate:NAD+ oxidoreductase, EC 1.2.1.25
   ADP + Phosphate + Isovaleryl-CoA => ATP + CoA + Isovaleric acid  (cytosol)